One subsystem of ModelinRefCondition_pgp161_c (bgoli/cbmpy-dev), a genome-scale metabolic model of an organism or community that the file does not name: 22 reactions.
The model file names no subsystems; reactions are grouped by the subsystem or pathway that their identifiers have in BiGG, VMH, KEGG or MetaCyc, so a group may be only a fragment of its pathway.

1. Glucokinase
   ATP + D-Glucose => ADP + H+ + D-Glucose 6-phosphate  (cytosol)

2. enolase, EC 4.2.1.11
   D-Glycerate 2-phosphate <=> H2O + Phosphoenolpyruvate  (cytosol)

3. pyruvate kinase, EC 2.7.1.40
   ADP + H+ + Phosphoenolpyruvate => ATP + Pyruvate  (cytosol)

4. pyruvate dehydrogenase, EC 1.2.1, 1.2.1.51, 1.2.4.1
   NAD+ + CoA + Pyruvate => NADH + CO2 + Acetyl-CoA  (cytosol)

5. phosphoenolpyruvate synthase, EC 2.7.9.2
   ATP + H2O + Pyruvate => 2 H+ + Phosphate + AMP + Phosphoenolpyruvate  (cytosol)

6. Pyruvate-ferredoxin oxidoreductase, EC 1.2.7.1, 1.2.7.11
   CoA + Pyruvate + 2 Oxidized ferredoxin => H+ + CO2 + Acetyl-CoA + 2 Reduced ferredoxin  (cytosol)

7. phosphoglycerate mutase, EC 5.4.2.1, 5.4.2.11, 5.4.2.12
   D-Glycerate 2-phosphate <=> 3-Phospho-D-glycerate  (cytosol)

8. phosphoglycerate kinase, EC 2.7.2.3
   ATP + 3-Phospho-D-glycerate <=> ADP + 3-Phospho-D-glyceroyl phosphate  (cytosol)

9. glyceraldehyde-3-phosphate dehydrogenase (NAD(P)+) (phosphorylating), EC 1.2.1.13, 1.2.1.59
   H+ + NADPH + 3-Phospho-D-glyceroyl phosphate => NADP+ + Phosphate + Glyceraldehyde 3-phosphate  (cytosol)

10. triose-phosphate isomerase, EC 5.3.1.1
   Dihydroxyacetone phosphate <=> Glyceraldehyde 3-phosphate  (cytosol)

11. fructose-bisphosphate aldolase, EC 4.1.2.13
   D-Fructose 1,6-bisphosphate <=> Glyceraldehyde 3-phosphate + Dihydroxyacetone phosphate  (cytosol)

12. Diphosphoglyceromutase, EC 5.4.2.4
   3-Phospho-D-glyceroyl phosphate <=> H+ + 2,3-Disphospho-D-glycerate  (cytosol)

13. hexokinase (D-glucose_ATP), EC 2.7.1.1, 2.7.1.2
   ATP + D-Glucose => ADP + D-Glucose 6-phosphate + H+  (cytosol)

14. Glucose-6-phosphate isomerase, EC 5.3.1.9
   D-Glucose 6-phosphate <=> D-Fructose 6-phosphate  (cytosol)

15. Phosphofructokinase, EC 2.7.1.11
   ATP + D-Fructose 6-phosphate => ADP + H+ + D-Fructose 1,6-bisphosphate  (cytosol)

16. fructose-bisphosphatase, EC 3.1.3.11
   H2O + D-Fructose 1,6-bisphosphate => Phosphate + D-Fructose 6-phosphate  (cytosol)

17. alcohol dehydrogenase (ethanol, NADP), EC 1.1.1.1, 1.1.1.184, 1.1.1.2
   NADP+ + Ethanol <=> H+ + NADPH + Acetaldehyde  (cytosol)

18. glycogen phosphorylase
   Phosphate + Glycogen => D-Glucose 1-phosphate  (cytosol)

19. glucose-1-phosphate adenylyltransferase, EC 2.7.7.27
   ATP + H+ + D-Glucose 1-phosphate => Diphosphate + ADPglucose  (cytosol)

20. glycogen synthase (ADPGlc), EC 2.4.1.21
   ADPglucose => ADP + H+ + Glycogen  (cytosol)

21. 1,4-alpha-glucan branching enzyme (glycogen -> bglycogen), EC 2.4.1.18
   Glycogen => branching glycogen  (cytosol)

22. glycogen phosphorylase, EC 2.4.1.1
   Phosphate + branching glycogen => D-Glucose 1-phosphate  (cytosol)

Subsystem: Glycolysis / Gluconeogenesis